A KEGG organism pathway
Organism: Halorubrum sp. BOL3-1 (Prokaryotes > Archaea > Methanobacteriota > Halorubrum)
Genes are placed on KEGG's reference pathway by orthology. The organism may not use every step.

[Interactions and regulation (reference wiring, genes placed by orthology)]
Orthophosphate is linked to the complex of pstB + pstA + pstC + EKH57_09175 [pstS] (relation type not given).
Molybdate/Tungstate is linked to the complex of EKH57_16645 [wtpC] + EKH57_16640 [wtpB] + EKH57_16635 [wtpA] (relation type not given).
Tungstate is linked to the complex of EKH57_17025 [tupC] + EKH57_17020 [tupB] + EKH57_17015 [tupA] (relation type not given).
Orthophosphoric monoester is linked to the complex of phnC/EKH57_10095 [phnC] + phnE/EKH57_10090 [phnE] + phnD/EKH57_10100 [phnD] (relation type not given).
Alkanesulfonate is linked to the complex of EKH57_14045 [ssuB]/EKH57_06410 [ssuB]/EKH57_04150 [ssuB] + EKH57_06415 [ssuC]/EKH57_14040 [ssuC]/EKH57_04145 [ssuC] + EKH57_06420 [ssuA]/EKH57_14035 [ssuA]/EKH57_04140 [ssuA] (relation type not given).
Spermidine/Putrescine is linked to the complex of EKH57_13800 [potA] + EKH57_13790 [potB] + EKH57_13795 [potD] (relation type not given).
Thiamine is linked to the complex of EKH57_10955 [thiQ] + EKH57_10950 [thiP] + EKH57_10945 [thiB] (relation type not given).
Fe3+ is linked to the complex of EKH57_10560 [afuC] + EKH57_10565 [afuB] + EKH57_10570 [afuA] (relation type not given).
Maltose/Maltodextrin is linked to EKH57_05875 [msmX] group (EKH57_05875 [msmX], EKH57_12280 [msmX], EKH57_08200 [msmX], EKH57_08765 [msmX]) (relation type not given).
Galactose oligosaccharide/Cyclomaltodextrin/Maltodextrin is linked to the complex of EKH57_05875 [msmX] group + EKH57_08185 [ganQ] + EKH57_08190 [ganP] (relation type not given).
L-Valine/L-Leucine/L-Isoleucine is linked to the complex of EKH57_15175 [livF] group (EKH57_15175 [livF], EKH57_01975 [livF], EKH57_03765 [livF], EKH57_01205 [livF]) + EKH57_01200 [livG] group (EKH57_01200 [livG], EKH57_03770 [livG], EKH57_01980 [livG], EKH57_15170 [livG]) + EKH57_01195 [livM] group (EKH57_01195 [livM], EKH57_01965 [livM], EKH57_03775 [livM], EKH57_15165 [livM]) + EKH57_03780 [livH] group (EKH57_03780 [livH], EKH57_01970 [livH], EKH57_15160 [livH], EKH57_01190 [livH]) + EKH57_01985 [livK]/EKH57_01170 [livK] (relation type not given).
Melibiose/Raffinose/Isomaltotriose is linked to EKH57_05875 [msmX] group (relation type not given).
Lactose/L-Arabinose is linked to the complex of EKH57_08760 [lacG] + EKH57_08755 [lacF] + EKH57_08750 [lacE] (relation type not given).
Mannitol/D-Sorbitol is linked to EKH57_05875 [msmX] group (relation type not given).
Sucrose/Maltose/alpha,alpha-Trehalose is linked to EKH57_05875 [msmX] group (relation type not given).
alpha,alpha-Trehalose/Maltose is linked to the complex of EKH57_05880 [thuG] + EKH57_05885 [thuF] + EKH57_05890 [thuE] (relation type not given).
Cellobiose is linked to EKH57_05875 [msmX] group (relation type not given).
alpha-1,5-L-Arabinobiose/alpha-1,5-L-Arabinotriose/alpha-1,5-L-Arabinotetraose is linked to EKH57_05875 [msmX] group (relation type not given).
Chitobiose is linked to EKH57_05875 [msmX] group (relation type not given).
D-Glucose/D-Mannose is linked to the complex of EKH57_05875 [msmX] group + EKH57_12285 [gtsC] + EKH57_12290 [gtsB] + EKH57_12295 [gtsA] (relation type not given).
Adenosine/Inosine/Uridine is linked to the complex of EKH57_04660 [bmpA] + EKH57_04605 [nupC] + EKH57_04615 [nupA] + EKH57_04610 [nupB] (relation type not given).
Zinc cation is linked to the complex of EKH57_04230 [znuC]/EKH57_06310 [znuC] + EKH57_04235 [znuB]/EKH57_06315 [znuB] + EKH57_04220 [znuA]/EKH57_06305 [znuA] (relation type not given).
Cobalt ion is linked to the complex of EKH57_04170 [cbiQ] + EKH57_04160 [cbiM] + EKH57_04175 [cbiO] (relation type not given).
Nickel is linked to the complex of EKH57_04170 [cbiQ] + EKH57_04160 [cbiM] + EKH57_04175 [cbiO] (relation type not given).
Biotin is linked to the complex of EKH57_09200 [bioN] + EKH57_09205 [bioM] + EKH57_09210 [bioY] (relation type not given).
Biotin is linked to EKH57_09210 [bioY] (relation type not given).

[Genes]
EKH57_17015: molybdenum transporter [K05772]
EKH57_17020: ABC transporter permease subunit [K05773]
EKH57_17025: phosphate ABC transporter ATP-binding protein [K06857; EC 7.3.2.6]
EKH57_16635: extracellular solute-binding protein [K15495]
EKH57_16640: ABC transporter permease subunit [K15496]
EKH57_16645: ABC transporter ATP-binding protein [K15497; EC 7.3.2.5, 7.3.2.6]
EKH57_06420: aliphatic sulfonate ABC transporter substrate-binding protein [K15553]
EKH57_14035: ABC transporter substrate-binding protein [K15553]
EKH57_04140: nitrate ABC transporter substrate-binding protein [K15553]
EKH57_06415: ABC transporter permease [K15554]
EKH57_14040: ABC transporter permease [K15554]
EKH57_04145: ABC transporter permease [K15554]
EKH57_14045: ABC transporter ATP-binding protein [K15555; EC 7.6.2.14]
EKH57_06410: ABC transporter ATP-binding protein [K15555; EC 7.6.2.14]
EKH57_04150: ABC transporter ATP-binding protein [K15555; EC 7.6.2.14]
EKH57_10570: extracellular solute-binding protein [K02012]
EKH57_10565: iron ABC transporter permease [K02011]
EKH57_10560: ABC transporter ATP-binding protein [K02010; EC 7.2.2.7]
EKH57_10945: thiamine ABC transporter substrate-binding protein [K02064]
EKH57_10950: iron ABC transporter permease [K02063]
EKH57_10955: ABC transporter ATP-binding protein [K02062; EC 7.6.2.15]
EKH57_13795: extracellular solute-binding protein [K11069]
EKH57_13790: ABC transporter permease [K11071]
EKH57_13800: ABC transporter ATP-binding protein [K11072; EC 7.6.2.11]
EKH57_05875: ABC transporter ATP-binding protein [K10112; EC 7.5.2.-]
EKH57_12280: ABC transporter ATP-binding protein [K10112; EC 7.5.2.-]
EKH57_08200: ABC transporter ATP-binding protein [K10112; EC 7.5.2.-]
EKH57_08765: ABC transporter ATP-binding protein [K10112; EC 7.5.2.-]
EKH57_08190: sugar ABC transporter permease [K15771]
EKH57_08185: ABC transporter permease subunit [K15772]
EKH57_08750: extracellular solute-binding protein [K10188]
EKH57_08755: sugar ABC transporter permease [K10189]
EKH57_08760: carbohydrate ABC transporter permease [K10190]
EKH57_05890: extracellular solute-binding protein [K10236]
EKH57_05885: sugar ABC transporter permease [K10237]
EKH57_05880: carbohydrate ABC transporter permease [K10238]
EKH57_04660: BMP family ABC transporter substrate-binding protein [K07335]
EKH57_04610: ABC transporter permease [K23535]
EKH57_04605: ABC transporter permease [K23536]
EKH57_04615: ABC transporter ATP-binding protein [K23537]
EKH57_12295: carbohydrate ABC transporter substrate-binding protein [K17315]
EKH57_12290: sugar ABC transporter permease [K17316]
EKH57_12285: carbohydrate ABC transporter permease [K17317]
EKH57_09175: PstS family phosphate ABC transporter substrate-binding protein [K02040]
pstC (EKH57_09170): phosphate ABC transporter permease subunit PstC [K02037]
pstA (EKH57_09165): phosphate ABC transporter permease PstA [K02038]
pstB (EKH57_09160): phosphate ABC transporter ATP-binding protein [K02036; EC 7.3.2.1]
EKH57_10100: phosphate/phosphite/phosphonate ABC transporter substrate-binding protein [K02044]
phnD (EKH57_12720): phosphate/phosphite/phosphonate ABC transporter substrate-binding protein [K02044]
EKH57_10090: phosphonate ABC transporter, permease protein PhnE [K02042]
phnE (EKH57_12730): phosphonate ABC transporter, permease protein PhnE [K02042]
phnE (EKH57_12735): phosphonate ABC transporter, permease protein PhnE [K02042]
EKH57_10095: phosphonate ABC transporter ATP-binding protein [K02041; EC 7.3.2.2]
phnC (EKH57_12725): phosphonate ABC transporter ATP-binding protein [K02041; EC 7.3.2.2]
EKH57_01985: ABC transporter substrate-binding protein [K01999]
EKH57_01170: ABC transporter substrate-binding protein [K01999]
EKH57_03780: branched-chain amino acid ABC transporter permease [K01997]
EKH57_01970: branched-chain amino acid ABC transporter permease [K01997]
EKH57_15160: branched-chain amino acid ABC transporter permease [K01997]
EKH57_01190: branched-chain amino acid ABC transporter permease [K01997]
EKH57_01195: branched-chain amino acid ABC transporter permease [K01998]
EKH57_01965: branched-chain amino acid ABC transporter permease [K01998]
EKH57_03775: branched-chain amino acid ABC transporter permease [K01998]
EKH57_15165: branched-chain amino acid ABC transporter permease [K01998]
EKH57_01200: ABC transporter ATP-binding protein [K01995]
EKH57_03770: ABC transporter ATP-binding protein [K01995]
EKH57_01980: ABC transporter ATP-binding protein [K01995]
EKH57_15170: ABC transporter ATP-binding protein [K01995]
EKH57_15175: ABC transporter ATP-binding protein [K01996]
EKH57_01975: ABC transporter ATP-binding protein [K01996]
EKH57_03765: ABC transporter ATP-binding protein [K01996]
EKH57_01205: ABC transporter ATP-binding protein [K01996]
EKH57_04220: zinc ABC transporter substrate-binding protein [K09815]
EKH57_06305: zinc ABC transporter substrate-binding protein [K09815]
EKH57_04235: metal ABC transporter permease [K09816]
EKH57_06315: metal ABC transporter permease [K09816]
EKH57_04230: metal ABC transporter ATP-binding protein [K09817; EC 7.2.2.20]
EKH57_06310: metal ABC transporter ATP-binding protein [K09817; EC 7.2.2.20]
EKH57_04160: cobalt ABC transporter permease [K02007]
EKH57_04170: energy-coupling factor transporter transmembrane protein EcfT [K02008]
EKH57_04175: energy-coupling factor ABC transporter ATP-binding protein [K02006]
EKH57_09210: biotin transporter BioY [K03523]
EKH57_09200: energy-coupling factor transporter transmembrane protein EcfT [K16783]
EKH57_09205: ABC transporter ATP-binding protein [K16784; EC 7.6.2.-]
EKH57_16410: copper ABC transporter permease [K19341]
EKH57_16420: copper-binding protein [K07218]
EKH57_16415: ABC transporter ATP-binding protein [K19340]
EKH57_05405: ABC transporter ATP-binding protein [K11085; EC 7.5.2.6]

Name of this pathway: ABC transporters - Halorubrum sp. BOL3-1
KEGG pathway halb02010
Class: Environmental Information Processing > Membrane transport
